Vitamin A metabolism in Lactobacillus crispatus ST1
Subsystem of AGORA2 Lactobacillus crispatus ST1, a genome-scale metabolic model of Lactobacillus crispatus ST1, version 2.01. It holds 4 reactions and 4 genes.
Reactions are grouped by the subsystem they have in other AGORA2 strains.

- NAD+ + All-trans-Retinol ⇌ H+ + NADH + All-trans-Retinal in the cytoplasm. Retinol Dehydrogenase (All-Trans) (EC 1.1.1.1, 1.1.1.105), encoded by LCRIS_RS02450.
- All-trans-Retinol ⇌ 11-cis-retinol in the cytoplasm. Retinol Isomerase (11-Cis) (EC 5.2.1.7), encoded by tpiA [WP_005718695.1].
- Palmitoyl-CoA (n-C16:0CoA) + 11-cis-retinol ⇌ 11-Cis-Retinyl-Palmitate + CoA in the cytoplasm. Long-Chain-Alcohol O-Fatty-Acyltransferase (EC 2.3.1.75, 2.3.1.76, 2.3.1.135), encoded by pta [WP_013086075.1] or LCRIS_RS03715.
- Acyl coenzyme A + All-trans-Retinol ⇌ Retinyl Ester + CoA + H+ in the cytoplasm. Acyl-CoA:retinol O-acyltransferase, encoded by LCRIS_RS03715 or pta [WP_013086075.1].